One subsystem of AGORA2 Salmonella enterica subsp enterica serovar Agona str 39 O 03, a genome-scale metabolic model of Salmonella enterica subsp enterica serovar Agona str 39 O 03, version 2.01: 21 reactions and 23 genes.

1. 2-oxodipate:lipoamide 2-oxidoreductase(decarboxylating and acceptor-succinylating)
   2-oxoadipate(2-) + Coenzyme A + Nicotinamide adenine dinucleotide => Carbon dioxide + glutaryl-CoA(5-) + Nicotinamide adenine dinucleotide - reduced  (cytosol)
   Genes: WP_000972961.1

2. Lysine biosynthesis AAA pathway 2/AcetylCoA to Lysine
   N2-Acetyl-L-aminoadipyl-delta-phosphate + Nicotinamide adenine dinucleotide phosphate - reduced => N2-Acetyl-L-aminoadipate semialdehyde + Nicotinamide adenine dinucleotide phosphate + hydrogenphosphate  (cytosol)
   Genes: SA39_RS22315 or WP_000799940.1 or WP_001289141.1

3. N2-(D-1-carboxylethyl)-L-lysine:NADP+ oxidoreductase (L-lysine-forming)
   Water + Lysopine + Nicotinamide adenine dinucleotide phosphate <=> proton + L-lysine + Nicotinamide adenine dinucleotide phosphate - reduced + Pyruvate  (cytosol)
   Genes: WP_000412193.1 or SA39_RS00345

4. Lysine 2,3-aminomutase (EC 5.4.3.2)
   L-lysine <=> (3S)-3,6-Diaminohexanoate  (cytosol)
   Genes: SA39_RS10820

5. lysine decarboxylase, EC 4.1.1.18
   proton + L-lysine => 1,5-Diaminopentane + Carbon dioxide  (cytosol)
   Genes: (WP_000978690.1 or WP_001278580.1) or SA39_RS19975 or SA39_RS04730

6. Cadaverine aminotranferase
   1,5-Diaminopentane + 2-Oxoglutarate => L-glutamate + Water + proton + Piperideine  (cytosol)

7. 5-aminopentanoate:2-oxoglutarate aminotransferase, EC 2.6.1.48
   5-Aminopentanoate + 2-Oxoglutarate <=> L-glutamate + 5-Oxopentanoate  (cytosol)

8. succinyldiaminopimelate transaminase, EC 2.6.1.17
   2-Oxoglutarate + N-Succinyl-LL-2,6-diaminoheptanedioate <=> L-glutamate + N-Succinyl-2-L-amino-6-oxoheptanedioate  (cytosol)
   Genes: 1265647.3.953_8.peg

9. glutarate-semialdehyde:NAD+ oxidoreductase, EC 1.2.1.20
   Water + Nicotinamide adenine dinucleotide + 5-Oxopentanoate <=> Glutarate + 2 proton + Nicotinamide adenine dinucleotide - reduced  (cytosol)

10. glutaryl-CoA synthetase, EC 6.2.1.6
   ATP + Coenzyme A + Glutarate => ADP + glutaryl-CoA(5-) + hydrogenphosphate  (cytosol)

11. Piperideine dehydrogenase, EC 1.5.1
   2 Water + Nicotinamide adenine dinucleotide + Piperideine => 5-Aminopentanoate + proton + Nicotinamide adenine dinucleotide - reduced  (cytosol)

12. Lysine racemase
   L-lysine <=> D-lysine  (cytosol)
   Genes: SA39_RS13920 or SA39_RS18885

13. 4-hydroxy-tetrahydrodipicolinate synthase
   L-Aspartate 4-semialdehyde + Pyruvate <=> 4-hydroxy-tetrahydrodipicolinate + Water + proton  (cytosol)
   Genes: 1265647.3.620.peg

14. 4-hydroxy-tetrahydrodipicolinate reductase
   4-hydroxy-tetrahydrodipicolinate + proton + Nicotinamide adenine dinucleotide - reduced <=> Water + Nicotinamide adenine dinucleotide + 2,3,4,5-Tetrahydrodipicolinate  (cytosol)
   Genes: 1265647.3.3119.peg

15. tetrahydrodipicolinate succinylase, EC 2.3.1.117
   Water + Succinyl-CoA + 2,3,4,5-Tetrahydrodipicolinate => Coenzyme A + N-Succinyl-2-L-amino-6-oxoheptanedioate  (cytosol)
   Genes: 1265647.3.889.peg

16. N-acetyl-L,L-diaminopimelate deacetylase, EC 3.5.1.47
   Water + N6-Acetyl-LL-2,6-diaminoheptanedioate <=> LL-2,6-Diaminoheptanedioate + Acetate  (cytosol)
   Genes: 1265647.3.2589_17.peg

17. diaminopimelate epimerase, EC 5.1.1.7
   LL-2,6-Diaminoheptanedioate <=> meso-2,6-Diaminoheptanedioate  (cytosol)
   Genes: WP_001160671.1 or SA39_RS13740

18. diaminopimelate decarboxylase, EC 4.1.1.20
   meso-2,6-Diaminoheptanedioate + proton => Carbon dioxide + L-lysine  (cytosol)
   Genes: 1265647.3.2962_21.peg

19. HMR 6975, EC 2.1.1.43
   S-Adenosyl-L-methionine + Peptidyl-L-lysine => Protein N6-Methyl-L-Lysine + S-Adenosyl-L-homocysteine  (cytosol)
   Genes: SA39_RS18230

20. S-Adenosyl-L-Methionine:Cytochrome-C-L-Lysine N6-Methyltransferase, EC 2.1.1.43
   Protein N6-Methyl-L-Lysine + S-Adenosyl-L-methionine => Protein N6,N6-dimethyl-L-lysine + S-Adenosyl-L-homocysteine  (cytosol)
   Genes: SA39_RS18230

21. succinyl-diaminopimelate desuccinylase, EC 3.5.1.18
   Water + N-Succinyl-LL-2,6-diaminoheptanedioate => LL-2,6-Diaminoheptanedioate + Succinate  (cytosol)
   Genes: 1265647.3.614.peg

Genes: WP_000972961.1, 1265647.3.3119.peg, 1265647.3.620.peg, SA39_RS22315, WP_000799940.1, WP_001289141.1, WP_000412193.1, SA39_RS00345, 1265647.3.2589_17.peg, 1265647.3.2962_21.peg, WP_001160671.1, SA39_RS13740, SA39_RS18230, SA39_RS10820, WP_000978690.1, WP_001278580.1, SA39_RS19975, SA39_RS04730, SA39_RS13920, SA39_RS18885, 1265647.3.614.peg, 1265647.3.953_8.peg, 1265647.3.889.peg

Subsystem: Lysine metabolism